Reactions with no subsystem in an organism or community that the file does not name (part 2 of 2)
Subsystem of workspaceFinalTests12thSep (franciscozorrilla/Chalmers-iGEM2018), a genome-scale metabolic model of an organism or community that the file does not name. It holds 315 reactions and 168 genes.

reaction | equation | compartment | EC | gene rule | PMID
xanthine phosphoribosyltransferase | 9H-xanthine + PRPP → diphosphate + xanthosine-5-phosphate | system | 2.4.2.- | KQC42855.1 or KQC44601.1 | -
yUMP synthetase | ribose-5-phosphate + uracil ⇌ H2O + pseudouridine 5'-phosphate | system | 5.4.99.-, 5.4.99.25, 5.4.99.44, 5.4.99.45 | KQC40429.1 or KQC41606.1 or KQC43933.1 or KQC44158.1 | -
5'-nucleotidase (GMP) | GMP + H2O → guanosine + phosphate | system | - | KQC44070.1 or KQC44348.1 | -
3-hydroxyacyl-thioester dehydratase (trans-but-2-enoyl-ACP) | 3-hydroxybutanoyl-ACP ⇌ H2O + trans-but-2-enoyl-ACP | system | 4.2.1.- | KQC43506.1 | -
3-hydroxyacyl-thioester dehydratase (trans-hex-2-enoyl-ACP) | 3-hydroxyhexanoyl-ACP ⇌ H2O + trans-hex-2-enoyl-ACP | system | 4.2.1.- | KQC43506.1 | -
3-hydroxyacyl-thioester dehydratase (trans-oct-2-enoyl-ACP) | 3-hydroxyoctanoyl-ACP ⇌ H2O + trans-oct-2-enoyl-ACP | system | 4.2.1.- | KQC43506.1 | -
2-enoyl-CoA hydratase (3-hydroxydecanoyl-CoA) | H2O + trans-dec-2-enoyl-CoA → (R)-3-hydroxydecanoyl-CoA | system | 1.1.1.n12, 4.2.1.119 | KQC42621.1 | -
3-hydroxyacyl-CoA dehydrogenase (3-oxodecanoyl-CoA) | (R)-3-hydroxydecanoyl-CoA + NAD → 3-oxodecanoyl-CoA + H+ + NADH | system | 1.1.1.n12, 4.2.1.119 | KQC42621.1 | -
2-enoyl-CoA hydratase (3-hydroxydodecanoyl-CoA) | H2O + trans-dodec-2-enoyl-CoA → (R)-3-hydroxylauroyl-CoA | system | 1.1.1.n12, 4.2.1.119 | KQC42621.1 | -
3-hydroxyacyl-CoA dehydrogenase (3-oxododecanoyl-CoA) | (R)-3-hydroxylauroyl-CoA + NAD → 3-oxolauroyl-CoA + H+ + NADH | system | 1.1.1.n12, 4.2.1.119 | KQC42621.1 | -
2-enoyl-CoA hydratase (3-hydroxytetradecanoyl-CoA) | H2O + trans-tetradec-2-enoyl-CoA → (S)-3-hydroxytetradecanoyl-CoA | system | 1.1.1.n12, 4.2.1.119 | KQC42621.1 | -
3-hydroxyacyl-CoA dehydrogenase (3-oxotetradecanoyl-CoA) | (S)-3-hydroxytetradecanoyl-CoA + NAD → 3-oxotetradecanoyl-CoA + H+ + NADH | system | 1.1.1.n12, 4.2.1.119 | KQC42621.1 | -
2-enoyl-CoA hydratase (3-hydroxyhexadecanoyl-CoA) | H2O + hexadec-2-enoyl-CoA → (S)-3-hydroxypalmitoyl-CoA | system | 1.1.1.n12, 4.2.1.119 | KQC42621.1 | -
3-hydroxyacyl-CoA dehydrogenase (3-oxohexadecanoyl-CoA) | (S)-3-hydroxypalmitoyl-CoA + NAD → 3-oxopalmitoyl-CoA + H+ + NADH | system | 1.1.1.n12, 4.2.1.119 | KQC42621.1 | -
2-enoyl-CoA hydratase (3-hydroxyoctadecanoyl-CoA) | H2O + trans-octadec-2-enoyl-CoA → 3-hydroxyoctadecanoyl-CoA | system | 1.1.1.n12, 4.2.1.119 | KQC42621.1 | -
3-hydroxyacyl-CoA dehydrogenase (3-oxooctadecanoyl-CoA) | 3-hydroxyoctadecanoyl-CoA + NAD → 3-oxooctadecanoyl-CoA + H+ + NADH | system | 1.1.1.n12, 4.2.1.119 | KQC42621.1 | -
2-enoyl-CoA hydratase (3-hydroxyhexacosanoyl-CoA) | H2O + trans-hexacos-2-enoyl-CoA → (S)-3-hydroxyhexacosanoyl-CoA | system | 1.1.1.n12, 4.2.1.119 | KQC42621.1 | -
3-hydroxyacyl-CoA dehydrogenase (3-oxohexacosanoyl-CoA) | (S)-3-hydroxyhexacosanoyl-CoA + NAD → 3-oxohexacosanoyl-CoA + H+ + NADH | system | 1.1.1.n12, 4.2.1.119 | KQC42621.1 | -
2-enoyl-CoA hydratase (3-hydroxybutanoyl-CoA) | H2O + but-2-enoyl-CoA → (R)-3-hydroxybutanoyl-CoA | system | 1.1.1.n12, 4.2.1.119 | KQC42621.1 | -
3-hydroxyacyl-CoA dehydrogenase (3-oxobutanoyl-CoA) | NAD + (R)-3-hydroxybutanoyl-CoA → acetoacetyl-CoA + H+ + NADH | system | 1.1.1.n12, 4.2.1.119 | KQC42621.1 | -
2-enoyl-CoA hydratase (3-hydroxyhexanoyl-CoA) | H2O + trans-hex-2-enoyl-CoA → (R)-3-hydroxyhexanoyl-CoA | system | 1.1.1.n12, 4.2.1.119 | KQC42621.1 | -
3-hydroxyacyl-CoA dehydrogenase (3-oxohexanoyl-CoA) | NAD + (R)-3-hydroxyhexanoyl-CoA → H+ + NADH + 3-oxohexanoyl-CoA | system | 1.1.1.n12, 4.2.1.119 | KQC42621.1 | -
2-enoyl-CoA hydratase (3-hydroxyoctanoyl-CoA) | H2O + trans-oct-2-enoyl-CoA → (R)-3-hydroxyoctanoyl-CoA | system | 1.1.1.n12, 4.2.1.119 | KQC42621.1 | -
3-hydroxyacyl-CoA dehydrogenase (3-oxooctanoyl-CoA) | NAD + (R)-3-hydroxyoctanoyl-CoA → H+ + NADH + 3-oxooctanoyl-CoA | system | 1.1.1.n12, 4.2.1.119 | KQC42621.1 | -
2-enoyl-CoA hydratase (3-hydroxyicosanoyl-CoA) | H2O + trans-icos-2-enoyl-CoA → (R)-3-hydroxyicosanoyl-CoA | system | 1.1.1.n12, 4.2.1.119 | KQC42621.1 | -
3-hydroxyacyl-CoA dehydrogenase (3-oxoicosanoyl-CoA) | NAD + (R)-3-hydroxyicosanoyl-CoA → H+ + NADH + 3-oxoicosanoyl-CoA | system | 1.1.1.n12, 4.2.1.119 | KQC42621.1 | -
2-enoyl-CoA hydratase (3-hydroxydocosanoyl-CoA) | H2O + trans-docos-2-enoyl-CoA → (R)-3-hydroxydocosanoyl-CoA | system | 1.1.1.n12, 4.2.1.119 | KQC42621.1 | -
3-hydroxyacyl-CoA dehydrogenase (3-oxodocosanoyl-CoA) | NAD + (R)-3-hydroxydocosanoyl-CoA → H+ + NADH + 3-oxodocosanoyl-CoA | system | 1.1.1.n12, 4.2.1.119 | KQC42621.1 | -
2-enoyl-CoA hydratase (3-hydroxytetracosanoyl-CoA) | H2O + trans-tetracos-2-enoyl-CoA → (R)-3-hydroxytetracosanoyl-CoA | system | 1.1.1.n12, 4.2.1.119 | KQC42621.1 | -
3-hydroxyacyl-CoA dehydrogenase (3-oxotetracosanoyl-CoA) | NAD + (R)-3-hydroxytetracosanoyl-CoA → H+ + NADH + 3-oxotetracosanoyl-CoA | system | 1.1.1.n12, 4.2.1.119 | KQC42621.1 | -
2-enoyl-CoA hydratase (3-hydroxy-cis-hexadec-9-enoyl-CoA) | H2O + trans-2,cis-9-hexadecadienoyl-CoA → (R)-3-hydroxy-cis-hexadec-9-enoyl-CoA | system | 1.1.1.n12, 4.2.1.119 | KQC42621.1 | -
3-hydroxyacyl-CoA dehydrogenase (3-oxo-cis-hexadec-9-enoyl-CoA) | NAD + (R)-3-hydroxy-cis-hexadec-9-enoyl-CoA → H+ + NADH + 3-oxo-cis-hexadec-9-enoyl-CoA | system | 1.1.1.n12, 4.2.1.119 | KQC42621.1 | -
2-enoyl-CoA hydratase (3-hydroxy-cis-tetradec-7-enoyl-CoA) | H2O + trans-2,cis-7-tetradecadienoyl-CoA → (R)-3-hydroxy-cis-tetradec-7-enoyl-CoA | system | 1.1.1.n12, 4.2.1.119 | KQC42621.1 | -
3-hydroxyacyl-CoA dehydrogenase (3-oxo-cis-tetradec-7-enoyl-CoA) | NAD + (R)-3-hydroxy-cis-tetradec-7-enoyl-CoA → H+ + NADH + 3-oxo-cis-tetradec-7-enoyl-CoA | system | 1.1.1.n12, 4.2.1.119 | KQC42621.1 | -
2-enoyl-CoA hydratase (3-hydroxy-cis-dodec-5-enoyl-CoA) | H2O + trans-2,cis-5-dodecadienoyl-CoA → (R)-3-hydroxy-cis-dodec-5-enoyl-CoA | system | 1.1.1.n12, 4.2.1.119 | KQC42621.1 | -
3-hydroxyacyl-CoA dehydrogenase (3-oxo-cis-dodec-5-enoyl-CoA) | NAD + (R)-3-hydroxy-cis-dodec-5-enoyl-CoA → H+ + NADH + 3-oxo-cis-dodec-5-enoyl-CoA | system | 1.1.1.n12, 4.2.1.119 | KQC42621.1 | -
2-enoyl-CoA hydratase (3-hydroxy-cis-octadec-9-enoyl-CoA) | H2O + trans-2,cis-9-octadecadienoyl-CoA → (R)-3-hydroxy-cis-octadec-9-enoyl-CoA | system | 1.1.1.n12, 4.2.1.119 | KQC42621.1 | -
3-hydroxyacyl-CoA dehydrogenase (3-oxo-cis-octadec-9-enoyl-CoA) | NAD + (R)-3-hydroxy-cis-octadec-9-enoyl-CoA → H+ + NADH + 3-oxo-cis-octadec-9-enoyl-CoA | system | 1.1.1.n12, 4.2.1.119 | KQC42621.1 | -
2-enoyl-CoA hydratase (3-hydroxy-cis-hexadec-7-enoyl-CoA) | H2O + trans-2,cis-7-hexadecadienoyl-CoA → (R)-3-hydroxy-cis-hexadec-7-enoyl-CoA | system | 1.1.1.n12, 4.2.1.119 | KQC42621.1 | -
3-hydroxyacyl-CoA dehydrogenase (3-oxo-cis-hexadec-7-enoyl-CoA) | NAD + (R)-3-hydroxy-cis-hexadec-7-enoyl-CoA → H+ + NADH + 3-oxo-cis-hexadec-7-enoyl-CoA | system | 1.1.1.n12, 4.2.1.119 | KQC42621.1 | -
2-enoyl-CoA hydratase (3-hydroxy-cis-tetradec-5-enoyl-CoA) | H2O + trans-2,cis-5-tetradecadienoyl-CoA → (R)-3-hydroxy-cis-tetradec-5-enoyl-CoA | system | 1.1.1.n12, 4.2.1.119 | KQC42621.1 | -
3-hydroxyacyl-CoA dehydrogenase (3-oxo-cis-tetradec-5-enoyl-CoA) | NAD + (R)-3-hydroxy-cis-tetradec-5-enoyl-CoA → H+ + NADH + 3-oxo-cis-tetradec-5-enoyl-CoA | system | 1.1.1.n12, 4.2.1.119 | KQC42621.1 | -
delta(3,5)-delta(2,4)-dienoyl-CoA isomerase (trans-3,cis-5-dodecadienoyl-CoA) | trans-3,cis-5-dodecadienoyl-CoA → trans-2,trans-4-dodecadienoyl-CoA | system | 5.3.3.- | KQC40980.1 or KQC42371.1 | -
delta(3,5)-delta(2,4)-dienoyl-CoA isomerase (trans-3,cis-5-tetradecadienoyl-CoA) | trans-3,cis-5-tetradecadienoyl-CoA → trans-2,trans-4-tetradecadienoyl-CoA | system | 5.3.3.- | KQC40980.1 or KQC42371.1 | -
lysoPI acyltransferase (1-18:0, 2-16:1), ER membrane | stearoyl-CoA + sn-2-acyl-1-lysophosphatidylinositol (16:1) ⇌ coenzyme A + 1-phosphatidyl-1D-myo-inositol (1-18:0, 2-16:1) | system | 2.3.-.- | KQC44950.1 or KQC45458.1 | -
inositolphosphotransferase (PI (1-18:0, 2-16:1) MIPC-A (C24)) | mannosylinositol phosphorylceramide A (C24) + 1-phosphatidyl-1D-myo-inositol (1-18:0, 2-16:1) → inositol phosphomannosylinositol phosphoceramide A (C24) + diglyceride (1-18:0, 2-16:1) | system | 2.-.-.- | KQC44894.1 | -
inositolphosphotransferase (PI (1-18:0, 2-16:1) MIPC-A (C26)) | mannosylinositol phosphorylceramide A (C26) + 1-phosphatidyl-1D-myo-inositol (1-18:0, 2-16:1) → inositol phosphomannosylinositol phosphoceramide A (C26) + diglyceride (1-18:0, 2-16:1) | system | 2.-.-.- | KQC44894.1 | -
inositolphosphotransferase (PI (1-18:0, 2-16:1) MIPC-B (C24)) | mannosylinositol phosphorylceramide B (C24) + 1-phosphatidyl-1D-myo-inositol (1-18:0, 2-16:1) → inositol phosphomannosylinositol phosphoceramide B (C24) + diglyceride (1-18:0, 2-16:1) | system | 2.-.-.- | KQC44894.1 | -
inositolphosphotransferase (PI (1-18:0, 2-16:1) MIPC-B (C26)) | mannosylinositol phosphorylceramide B (C26) + 1-phosphatidyl-1D-myo-inositol (1-18:0, 2-16:1) → inositol phosphomannosylinositol phosphoceramide B (C26) + diglyceride (1-18:0, 2-16:1) | system | 2.-.-.- | KQC44894.1 | -
IPC synthase (PI (1-18:0, 2-16:1) ceramide-1 (C24)) | ceramide-1 (C24) + 1-phosphatidyl-1D-myo-inositol (1-18:0, 2-16:1) → inositol-P-ceramide A (C24) + diglyceride (1-18:0, 2-16:1) | system | 2.-.-.- | KQC44633.1 and KQC42633.1 | -
MIPC synthase | GDP-alpha-D-mannose + inositol-P-ceramide A (C24) → GDP + mannosylinositol phosphorylceramide A (C24) | system | 2.-.-.-, 2.4.-.- | (KQC45452.1 and KQC40571.1) or KQC45567.1 | -
inositolphosphotransferase (PI (1-16:0, 2-16:1) MIPC-A (C24)) | mannosylinositol phosphorylceramide A (C24) + 1-phosphatidyl-1D-myo-inositol (1-16:0, 2-16:1) → inositol phosphomannosylinositol phosphoceramide A (C24) + diglyceride (1-16:0, 2-16:1) | system | 2.-.-.- | KQC44894.1 | -
inositolphosphotransferase (PI (1-16:1, 2-16:1) MIPC-A (C24)) | mannosylinositol phosphorylceramide A (C24) + 1-phosphatidyl-1D-myo-inositol (1-16:1, 2-16:1) → inositol phosphomannosylinositol phosphoceramide A (C24) + diglyceride (1-16:1, 2-16:1) | system | 2.-.-.- | KQC44894.1 | -
inositolphosphotransferase (PI (1-18:1, 2-16:1) MIPC-A (C24)) | mannosylinositol phosphorylceramide A (C24) + 1-phosphatidyl-1D-myo-inositol (1-18:1, 2-16:1) → inositol phosphomannosylinositol phosphoceramide A (C24) + diglyceride (1-18:1, 2-16:1) | system | 2.-.-.- | KQC44894.1 | -
inositolphosphotransferase (PI (1-16:0, 2-18:1) MIPC-A (C24)) | mannosylinositol phosphorylceramide A (C24) + 1-phosphatidyl-1D-myo-inositol (1-16:0, 2-18:1) → inositol phosphomannosylinositol phosphoceramide A (C24) + diglyceride (1-16:0, 2-18:1) | system | 2.-.-.- | KQC44894.1 | -
inositolphosphotransferase (PI (1-16:1, 2-18:1) MIPC-A (C24)) | mannosylinositol phosphorylceramide A (C24) + 1-phosphatidyl-1D-myo-inositol (1-16:1, 2-18:1) → inositol phosphomannosylinositol phosphoceramide A (C24) + diglyceride (1-16:1, 2-18:1) | system | 2.-.-.- | KQC44894.1 | -
inositolphosphotransferase (PI (1-18:0, 2-18:1) MIPC-A (C24)) | mannosylinositol phosphorylceramide A (C24) + 1-phosphatidyl-1D-myo-inositol (1-18:0, 2-18:1) → inositol phosphomannosylinositol phosphoceramide A (C24) + diglyceride (1-18:0, 2-18:1) | system | 2.-.-.- | KQC44894.1 | -
inositolphosphotransferase (PI (1-18:1, 2-18:1) MIPC-A (C24)) | mannosylinositol phosphorylceramide A (C24) + 1-phosphatidyl-1D-myo-inositol (1-18:1, 2-18:1) → inositol phosphomannosylinositol phosphoceramide A (C24) + diglyceride (1-18:1, 2-18:1) | system | 2.-.-.- | KQC44894.1 | -
IPC synthase (PI (1-18:0, 2-16:1) ceramide-1 (C26)) | ceramide-1 (C26) + 1-phosphatidyl-1D-myo-inositol (1-18:0, 2-16:1) → inositol-P-ceramide A (C26) + diglyceride (1-18:0, 2-16:1) | system | 2.-.-.- | KQC44633.1 and KQC42633.1 | -
MIPC synthase | GDP-alpha-D-mannose + inositol-P-ceramide A (C26) → GDP + mannosylinositol phosphorylceramide A (C26) | system | 2.-.-.-, 2.4.-.- | (KQC45452.1 and KQC40571.1) or KQC45567.1 | -
inositolphosphotransferase (PI (1-16:0, 2-16:1) MIPC-A (C26)) | mannosylinositol phosphorylceramide A (C26) + 1-phosphatidyl-1D-myo-inositol (1-16:0, 2-16:1) → inositol phosphomannosylinositol phosphoceramide A (C26) + diglyceride (1-16:0, 2-16:1) | system | 2.-.-.- | KQC44894.1 | -
inositolphosphotransferase (PI (1-16:1, 2-16:1) MIPC-A (C26)) | mannosylinositol phosphorylceramide A (C26) + 1-phosphatidyl-1D-myo-inositol (1-16:1, 2-16:1) → inositol phosphomannosylinositol phosphoceramide A (C26) + diglyceride (1-16:1, 2-16:1) | system | 2.-.-.- | KQC44894.1 | -
inositolphosphotransferase (PI (1-18:1, 2-16:1) MIPC-A (C26)) | mannosylinositol phosphorylceramide A (C26) + 1-phosphatidyl-1D-myo-inositol (1-18:1, 2-16:1) → inositol phosphomannosylinositol phosphoceramide A (C26) + diglyceride (1-18:1, 2-16:1) | system | 2.-.-.- | KQC44894.1 | -
inositolphosphotransferase (PI (1-16:0, 2-18:1) MIPC-A (C26)) | mannosylinositol phosphorylceramide A (C26) + 1-phosphatidyl-1D-myo-inositol (1-16:0, 2-18:1) → inositol phosphomannosylinositol phosphoceramide A (C26) + diglyceride (1-16:0, 2-18:1) | system | 2.-.-.- | KQC44894.1 | -
inositolphosphotransferase (PI (1-16:1, 2-18:1) MIPC-A (C26)) | mannosylinositol phosphorylceramide A (C26) + 1-phosphatidyl-1D-myo-inositol (1-16:1, 2-18:1) → inositol phosphomannosylinositol phosphoceramide A (C26) + diglyceride (1-16:1, 2-18:1) | system | 2.-.-.- | KQC44894.1 | -
inositolphosphotransferase (PI (1-18:0, 2-18:1) MIPC-A (C26)) | mannosylinositol phosphorylceramide A (C26) + 1-phosphatidyl-1D-myo-inositol (1-18:0, 2-18:1) → inositol phosphomannosylinositol phosphoceramide A (C26) + diglyceride (1-18:0, 2-18:1) | system | 2.-.-.- | KQC44894.1 | -
inositolphosphotransferase (PI (1-18:1, 2-18:1) MIPC-A (C26)) | mannosylinositol phosphorylceramide A (C26) + 1-phosphatidyl-1D-myo-inositol (1-18:1, 2-18:1) → inositol phosphomannosylinositol phosphoceramide A (C26) + diglyceride (1-18:1, 2-18:1) | system | 2.-.-.- | KQC44894.1 | -
IPC synthase (PI (1-18:0, 2-16:1) ceramide-2 (C24)) | ceramide-2 (C24) + 1-phosphatidyl-1D-myo-inositol (1-18:0, 2-16:1) → inositol-P-ceramide B (C24) + diglyceride (1-18:0, 2-16:1) | system | 2.-.-.- | KQC44633.1 and KQC42633.1 | -
MIPC synthase | GDP-alpha-D-mannose + inositol-P-ceramide B (C24) → GDP + mannosylinositol phosphorylceramide B (C24) | system | 2.-.-.-, 2.4.-.- | (KQC45452.1 and KQC40571.1) or KQC45567.1 | -
inositolphosphotransferase (PI (1-16:0, 2-16:1) MIPC-B (C24)) | mannosylinositol phosphorylceramide B (C24) + 1-phosphatidyl-1D-myo-inositol (1-16:0, 2-16:1) → inositol phosphomannosylinositol phosphoceramide B (C24) + diglyceride (1-16:0, 2-16:1) | system | 2.-.-.- | KQC44894.1 | -
inositolphosphotransferase (PI (1-16:1, 2-16:1) MIPC-B (C24)) | mannosylinositol phosphorylceramide B (C24) + 1-phosphatidyl-1D-myo-inositol (1-16:1, 2-16:1) → inositol phosphomannosylinositol phosphoceramide B (C24) + diglyceride (1-16:1, 2-16:1) | system | 2.-.-.- | KQC44894.1 | -
inositolphosphotransferase (PI (1-18:1, 2-16:1) MIPC-B (C24)) | mannosylinositol phosphorylceramide B (C24) + 1-phosphatidyl-1D-myo-inositol (1-18:1, 2-16:1) → inositol phosphomannosylinositol phosphoceramide B (C24) + diglyceride (1-18:1, 2-16:1) | system | 2.-.-.- | KQC44894.1 | -
inositolphosphotransferase (PI (1-16:0, 2-18:1) MIPC-B (C24)) | mannosylinositol phosphorylceramide B (C24) + 1-phosphatidyl-1D-myo-inositol (1-16:0, 2-18:1) → inositol phosphomannosylinositol phosphoceramide B (C24) + diglyceride (1-16:0, 2-18:1) | system | 2.-.-.- | KQC44894.1 | -
inositolphosphotransferase (PI (1-16:1, 2-18:1) MIPC-B (C24)) | mannosylinositol phosphorylceramide B (C24) + 1-phosphatidyl-1D-myo-inositol (1-16:1, 2-18:1) → inositol phosphomannosylinositol phosphoceramide B (C24) + diglyceride (1-16:1, 2-18:1) | system | 2.-.-.- | KQC44894.1 | -
inositolphosphotransferase (PI (1-18:0, 2-18:1) MIPC-B (C24)) | mannosylinositol phosphorylceramide B (C24) + 1-phosphatidyl-1D-myo-inositol (1-18:0, 2-18:1) → inositol phosphomannosylinositol phosphoceramide B (C24) + diglyceride (1-18:0, 2-18:1) | system | 2.-.-.- | KQC44894.1 | -
inositolphosphotransferase (PI (1-18:1, 2-18:1) MIPC-B (C24)) | mannosylinositol phosphorylceramide B (C24) + 1-phosphatidyl-1D-myo-inositol (1-18:1, 2-18:1) → inositol phosphomannosylinositol phosphoceramide B (C24) + diglyceride (1-18:1, 2-18:1) | system | 2.-.-.- | KQC44894.1 | -
IPC synthase (PI (1-18:0, 2-16:1) ceramide-2 (C26)) | ceramide-2 (C26) + 1-phosphatidyl-1D-myo-inositol (1-18:0, 2-16:1) → inositol-P-ceramide B (C26) + diglyceride (1-18:0, 2-16:1) | system | 2.-.-.- | KQC44633.1 and KQC42633.1 | -
MIPC synthase | GDP-alpha-D-mannose + inositol-P-ceramide B (C26) → GDP + mannosylinositol phosphorylceramide B (C26) | system | 2.-.-.-, 2.4.-.- | (KQC45452.1 and KQC40571.1) or KQC45567.1 | -
inositolphosphotransferase (PI (1-16:0, 2-16:1) MIPC-B (C26)) | mannosylinositol phosphorylceramide B (C26) + 1-phosphatidyl-1D-myo-inositol (1-16:0, 2-16:1) → inositol phosphomannosylinositol phosphoceramide B (C26) + diglyceride (1-16:0, 2-16:1) | system | 2.-.-.- | KQC44894.1 | -
inositolphosphotransferase (PI (1-16:1, 2-16:1) MIPC-B (C26)) | mannosylinositol phosphorylceramide B (C26) + 1-phosphatidyl-1D-myo-inositol (1-16:1, 2-16:1) → inositol phosphomannosylinositol phosphoceramide B (C26) + diglyceride (1-16:1, 2-16:1) | system | 2.-.-.- | KQC44894.1 | -
inositolphosphotransferase (PI (1-18:1, 2-16:1) MIPC-B (C26)) | mannosylinositol phosphorylceramide B (C26) + 1-phosphatidyl-1D-myo-inositol (1-18:1, 2-16:1) → inositol phosphomannosylinositol phosphoceramide B (C26) + diglyceride (1-18:1, 2-16:1) | system | 2.-.-.- | KQC44894.1 | -
inositolphosphotransferase (PI (1-16:0, 2-18:1) MIPC-B (C26)) | mannosylinositol phosphorylceramide B (C26) + 1-phosphatidyl-1D-myo-inositol (1-16:0, 2-18:1) → inositol phosphomannosylinositol phosphoceramide B (C26) + diglyceride (1-16:0, 2-18:1) | system | 2.-.-.- | KQC44894.1 | -
inositolphosphotransferase (PI (1-16:1, 2-18:1) MIPC-B (C26)) | mannosylinositol phosphorylceramide B (C26) + 1-phosphatidyl-1D-myo-inositol (1-16:1, 2-18:1) → inositol phosphomannosylinositol phosphoceramide B (C26) + diglyceride (1-16:1, 2-18:1) | system | 2.-.-.- | KQC44894.1 | -
inositolphosphotransferase (PI (1-18:0, 2-18:1) MIPC-B (C26)) | mannosylinositol phosphorylceramide B (C26) + 1-phosphatidyl-1D-myo-inositol (1-18:0, 2-18:1) → inositol phosphomannosylinositol phosphoceramide B (C26) + diglyceride (1-18:0, 2-18:1) | system | 2.-.-.- | KQC44894.1 | -
inositolphosphotransferase (PI (1-18:1, 2-18:1) MIPC-B (C26)) | mannosylinositol phosphorylceramide B (C26) + 1-phosphatidyl-1D-myo-inositol (1-18:1, 2-18:1) → inositol phosphomannosylinositol phosphoceramide B (C26) + diglyceride (1-18:1, 2-18:1) | system | 2.-.-.- | KQC44894.1 | -
lysoPI acyltransferase (1-18:0, 2-18:1), ER membrane | stearoyl-CoA + sn-2-acyl-1-lysophosphatidylinositol (18:1) ⇌ coenzyme A + 1-phosphatidyl-1D-myo-inositol (1-18:0, 2-18:1) | system | 2.3.-.- | KQC44950.1 or KQC45458.1 | -
IPC synthase (PI (1-18:0, 2-18:1) ceramide-1 (C24)) | ceramide-1 (C24) + 1-phosphatidyl-1D-myo-inositol (1-18:0, 2-18:1) → inositol-P-ceramide A (C24) + diglyceride (1-18:0, 2-18:1) | system | 2.-.-.- | KQC44633.1 and KQC42633.1 | -
IPC synthase (PI (1-18:0, 2-18:1) ceramide-1 (C26)) | ceramide-1 (C26) + 1-phosphatidyl-1D-myo-inositol (1-18:0, 2-18:1) → inositol-P-ceramide A (C26) + diglyceride (1-18:0, 2-18:1) | system | 2.-.-.- | KQC44633.1 and KQC42633.1 | -
IPC synthase (PI (1-18:0, 2-18:1) ceramide-2 (C24)) | ceramide-2 (C24) + 1-phosphatidyl-1D-myo-inositol (1-18:0, 2-18:1) → inositol-P-ceramide B (C24) + diglyceride (1-18:0, 2-18:1) | system | 2.-.-.- | KQC44633.1 and KQC42633.1 | -
IPC synthase (PI (1-18:0, 2-18:1) ceramide-2 (C26)) | ceramide-2 (C26) + 1-phosphatidyl-1D-myo-inositol (1-18:0, 2-18:1) → inositol-P-ceramide B (C26) + diglyceride (1-18:0, 2-18:1) | system | 2.-.-.- | KQC44633.1 and KQC42633.1 | -
lysoPA phosphatase (16:0), cytoplasm | H2O + 1-acyl-sn-glycerol 3-phosphate (16:0) → phosphate + 1-monoglyceride (16:0) | system | 3.1.3.-, 3.1.3.4, 3.1.3.81 | KQC44070.1 or KQC44348.1 or KQC44507.1 or KQC44708.1 | -
lysoPA phosphatase (16:1), cytoplasm | H2O + 1-acyl-sn-glycerol 3-phosphate (16:1) → phosphate + 1-monoglyceride (16:1) | system | 3.1.3.-, 3.1.3.4, 3.1.3.81 | KQC44070.1 or KQC44348.1 or KQC44507.1 or KQC44708.1 | -
lysoPA phosphatase (18:0), cytoplasm | H2O + 1-acyl-sn-glycerol 3-phosphate (18:0) → phosphate + 1-monoglyceride (18:0) | system | 3.1.3.-, 3.1.3.4, 3.1.3.81 | KQC44070.1 or KQC44348.1 or KQC44507.1 or KQC44708.1 | -
lysoPA phosphatase (18:1), cytoplasm | H2O + 1-acyl-sn-glycerol 3-phosphate (18:1) → phosphate + 1-monoglyceride (18:1) | system | 3.1.3.-, 3.1.3.4, 3.1.3.81 | KQC44070.1 or KQC44348.1 or KQC44507.1 or KQC44708.1 | -
episteryl ester hydrolase (16:1), lipid particle | H2O + episteryl palmitoleate → episterol + H+ + palmitoleate | system | 3.1.1.13 | KQC42118.1 or KQC42147.1 | -
episteryl ester hydrolase (18:1), lipid particle | H2O + episteryl oleate → episterol + H+ + oleate | system | 3.1.1.13 | KQC42118.1 or KQC42147.1 | -
fecosteryl ester hydrolase (16:1), lipid particle | H2O + fecosteryl palmitoleate → fecosterol + H+ + palmitoleate | system | 3.1.1.13 | KQC42118.1 or KQC42147.1 | -
fecosteryl ester hydrolase (18:1), lipid particle | H2O + fecosteryl oleate → fecosterol + H+ + oleate | system | 3.1.1.13 | KQC42118.1 or KQC42147.1 | -
lanosteryl ester hydrolase (16:1), lipid particle | H2O + lanosteryl palmitoleate → H+ + lanosterol + palmitoleate | system | 3.1.1.13 | KQC42118.1 or KQC42147.1 | -
lanosteryl ester hydrolase (18:1), lipid particle | H2O + lanosteryl oleate → H+ + lanosterol + oleate | system | 3.1.1.13 | KQC42118.1 or KQC42147.1 | -
zymosteryl ester hydrolase (16:1), lipid particle | H2O + zymosteryl palmitoleate → H+ + palmitoleate + zymosterol | system | 3.1.1.13 | KQC42118.1 or KQC42147.1 | -
zymosteryl ester hydrolase (18:1), lipid particle | H2O + zymosteryl oleate → H+ + zymosterol + oleate | system | 3.1.1.13 | KQC42118.1 or KQC42147.1 | -
reduced glutathione via ABC system | ATP + H2O → ADP + H+ + phosphate | system | 3.1.-.-, 3.6.1.5, 3.6.3.14, 3.6.3.6 | (KQC41814.1 and KQC40847.1 and KQC40407.1) or (KQC44287.1 and KQC40653.1) or (KQC44287.1 and KQC44268.1 and KQC43861.1 and KQC43547.1 and KQC43533.1 and KQC42704.1 and KQC42514.1 and KQC40902.1) or (KQC45535.1 and KQC45130.1 and KQC40407.1) or KQC42088.1 or KQC42116.1 or KQC42531.1 or (KQC42796.1 and KQC40487.1) or KQC43608.1 or KQC43609.1 or KQC43628.1 or KQC44315.1 or KQC44838.1 | -
IPC synthase (PI (1-16:0, 2-16:1) ceramide-1 (C24)) | ceramide-1 (C24) + 1-phosphatidyl-1D-myo-inositol (1-16:0, 2-16:1) → inositol-P-ceramide A (C24) + diglyceride (1-16:0, 2-16:1) | system | 2.-.-.- | KQC44633.1 and KQC42633.1 | -
IPC synthase (PI (1-16:1, 2-16:1) ceramide-1 (C24)) | ceramide-1 (C24) + 1-phosphatidyl-1D-myo-inositol (1-16:1, 2-16:1) → inositol-P-ceramide A (C24) + diglyceride (1-16:1, 2-16:1) | system | 2.-.-.- | KQC44633.1 and KQC42633.1 | -
IPC synthase (PI (1-18:1, 2-16:1) ceramide-1 (C24)) | ceramide-1 (C24) + 1-phosphatidyl-1D-myo-inositol (1-18:1, 2-16:1) → inositol-P-ceramide A (C24) + diglyceride (1-18:1, 2-16:1) | system | 2.-.-.- | KQC44633.1 and KQC42633.1 | -
IPC synthase (PI (1-16:0, 2-18:1) ceramide-1 (C24)) | ceramide-1 (C24) + 1-phosphatidyl-1D-myo-inositol (1-16:0, 2-18:1) → inositol-P-ceramide A (C24) + diglyceride (1-16:0, 2-18:1) | system | 2.-.-.- | KQC44633.1 and KQC42633.1 | -
IPC synthase (PI (1-16:1, 2-18:1) ceramide-1 (C24)) | ceramide-1 (C24) + 1-phosphatidyl-1D-myo-inositol (1-16:1, 2-18:1) → inositol-P-ceramide A (C24) + diglyceride (1-16:1, 2-18:1) | system | 2.-.-.- | KQC44633.1 and KQC42633.1 | -
IPC synthase (PI (1-18:1, 2-18:1) ceramide-1 (C24)) | ceramide-1 (C24) + 1-phosphatidyl-1D-myo-inositol (1-18:1, 2-18:1) → inositol-P-ceramide A (C24) + diglyceride (1-18:1, 2-18:1) | system | 2.-.-.- | KQC44633.1 and KQC42633.1 | -
IPC synthase (PI (1-16:0, 2-16:1) ceramide-1 (C26)) | ceramide-1 (C26) + 1-phosphatidyl-1D-myo-inositol (1-16:0, 2-16:1) → inositol-P-ceramide A (C26) + diglyceride (1-16:0, 2-16:1) | system | 2.-.-.- | KQC44633.1 and KQC42633.1 | -
IPC synthase (PI (1-16:1, 2-16:1) ceramide-1 (C26)) | ceramide-1 (C26) + 1-phosphatidyl-1D-myo-inositol (1-16:1, 2-16:1) → inositol-P-ceramide A (C26) + diglyceride (1-16:1, 2-16:1) | system | 2.-.-.- | KQC44633.1 and KQC42633.1 | -
IPC synthase (PI (1-18:1, 2-16:1) ceramide-1 (C26)) | ceramide-1 (C26) + 1-phosphatidyl-1D-myo-inositol (1-18:1, 2-16:1) → inositol-P-ceramide A (C26) + diglyceride (1-18:1, 2-16:1) | system | 2.-.-.- | KQC44633.1 and KQC42633.1 | -
IPC synthase (PI (1-16:0, 2-18:1) ceramide-1 (C26)) | ceramide-1 (C26) + 1-phosphatidyl-1D-myo-inositol (1-16:0, 2-18:1) → inositol-P-ceramide A (C26) + diglyceride (1-16:0, 2-18:1) | system | 2.-.-.- | KQC44633.1 and KQC42633.1 | -
IPC synthase (PI (1-16:1, 2-18:1) ceramide-1 (C26)) | ceramide-1 (C26) + 1-phosphatidyl-1D-myo-inositol (1-16:1, 2-18:1) → inositol-P-ceramide A (C26) + diglyceride (1-16:1, 2-18:1) | system | 2.-.-.- | KQC44633.1 and KQC42633.1 | -
IPC synthase (PI (1-18:1, 2-18:1) ceramide-1 (C26)) | ceramide-1 (C26) + 1-phosphatidyl-1D-myo-inositol (1-18:1, 2-18:1) → inositol-P-ceramide A (C26) + diglyceride (1-18:1, 2-18:1) | system | 2.-.-.- | KQC44633.1 and KQC42633.1 | -
IPC synthase (PI (1-16:0, 2-16:1) ceramide-2 (C24)) | ceramide-2 (C24) + 1-phosphatidyl-1D-myo-inositol (1-16:0, 2-16:1) → inositol-P-ceramide B (C24) + diglyceride (1-16:0, 2-16:1) | system | 2.-.-.- | KQC44633.1 and KQC42633.1 | -
IPC synthase (PI (1-16:1, 2-16:1) ceramide-2 (C24)) | ceramide-2 (C24) + 1-phosphatidyl-1D-myo-inositol (1-16:1, 2-16:1) → inositol-P-ceramide B (C24) + diglyceride (1-16:1, 2-16:1) | system | 2.-.-.- | KQC44633.1 and KQC42633.1 | -
IPC synthase (PI (1-18:1, 2-16:1) ceramide-2 (C24)) | ceramide-2 (C24) + 1-phosphatidyl-1D-myo-inositol (1-18:1, 2-16:1) → inositol-P-ceramide B (C24) + diglyceride (1-18:1, 2-16:1) | system | 2.-.-.- | KQC44633.1 and KQC42633.1 | -
IPC synthase (PI (1-16:0, 2-18:1) ceramide-2 (C24)) | ceramide-2 (C24) + 1-phosphatidyl-1D-myo-inositol (1-16:0, 2-18:1) → inositol-P-ceramide B (C24) + diglyceride (1-16:0, 2-18:1) | system | 2.-.-.- | KQC44633.1 and KQC42633.1 | -
IPC synthase (PI (1-16:1, 2-18:1) ceramide-2 (C24)) | ceramide-2 (C24) + 1-phosphatidyl-1D-myo-inositol (1-16:1, 2-18:1) → inositol-P-ceramide B (C24) + diglyceride (1-16:1, 2-18:1) | system | 2.-.-.- | KQC44633.1 and KQC42633.1 | -
IPC synthase (PI (1-18:1, 2-18:1) ceramide-2 (C24)) | ceramide-2 (C24) + 1-phosphatidyl-1D-myo-inositol (1-18:1, 2-18:1) → inositol-P-ceramide B (C24) + diglyceride (1-18:1, 2-18:1) | system | 2.-.-.- | KQC44633.1 and KQC42633.1 | -
IPC synthase (PI (1-16:0, 2-16:1) ceramide-2 (C26)) | ceramide-2 (C26) + 1-phosphatidyl-1D-myo-inositol (1-16:0, 2-16:1) → inositol-P-ceramide B (C26) + diglyceride (1-16:0, 2-16:1) | system | 2.-.-.- | KQC44633.1 and KQC42633.1 | -
IPC synthase (PI (1-16:1, 2-16:1) ceramide-2 (C26)) | ceramide-2 (C26) + 1-phosphatidyl-1D-myo-inositol (1-16:1, 2-16:1) → inositol-P-ceramide B (C26) + diglyceride (1-16:1, 2-16:1) | system | 2.-.-.- | KQC44633.1 and KQC42633.1 | -
IPC synthase (PI (1-18:1, 2-16:1) ceramide-2 (C26)) | ceramide-2 (C26) + 1-phosphatidyl-1D-myo-inositol (1-18:1, 2-16:1) → inositol-P-ceramide B (C26) + diglyceride (1-18:1, 2-16:1) | system | 2.-.-.- | KQC44633.1 and KQC42633.1 | -
IPC synthase (PI (1-16:0, 2-18:1) ceramide-2 (C26)) | ceramide-2 (C26) + 1-phosphatidyl-1D-myo-inositol (1-16:0, 2-18:1) → inositol-P-ceramide B (C26) + diglyceride (1-16:0, 2-18:1) | system | 2.-.-.- | KQC44633.1 and KQC42633.1 | -
IPC synthase (PI (1-16:1, 2-18:1) ceramide-2 (C26)) | ceramide-2 (C26) + 1-phosphatidyl-1D-myo-inositol (1-16:1, 2-18:1) → inositol-P-ceramide B (C26) + diglyceride (1-16:1, 2-18:1) | system | 2.-.-.- | KQC44633.1 and KQC42633.1 | -
IPC synthase (PI (1-18:1, 2-18:1) ceramide-2 (C26)) | ceramide-2 (C26) + 1-phosphatidyl-1D-myo-inositol (1-18:1, 2-18:1) → inositol-P-ceramide B (C26) + diglyceride (1-18:1, 2-18:1) | system | 2.-.-.- | KQC44633.1 and KQC42633.1 | -
4-amino-5-hydroxymethyl-2-methylpyrimidine synthetase | 5'-phosphoribosyl-5-aminoimidazole + 2 H+ → 4-amino-5-hydroxymethyl-2-methylpyrimidine + glycolaldehyde + phosphate | system | - | KQC41642.1 or KQC42832.1 or KQC43167.1 or KQC45181.1 | -
5-formyltetrahydrofolate:10-formyltetrahydrofolate isomerase | 5-formyltetrahydrofolic acid + ATP + H2O → 10-formyl-THF + ADP + H+ + phosphate | system | - | KQC44215.1 | -
L-tyrosine N-formyltransferase | 10-formyl-THF + L-tyrosine → H+ + N-formyl-L-tyrosine + THF | system | - | KQC44598.1 | -
bicarbonate formation | carbon dioxide + H2O ⇌ bicarbonate + H+ | system | - | KQC41386.1 | -
deoxyadenylate kinase | ATP + dAMP ⇌ ADP + dADP | system | - | KQC45113.1 | -
diamine transaminase | acetyl-CoA + spermine → coenzyme A + H+ + N(1)-acetylspermine | system | - | KQC44895.1 | -
pyridoxal kinase | ATP + pyridoxal → ADP + H+ + pyridoxal 5'-phosphate | system | - | KQC41328.1 or KQC44286.1 | -
RNA pseudoreaction | 0.0421665 AMP + 0.0409749 CMP + 0.0421665 GMP + 0.0549082 UMP → RNA | system | - | KQC40468.1 or KQC40767.1 or KQC40848.1 or KQC41445.1 or KQC41579.1 or KQC42628.1 or KQC42670.1 or KQC42939.1 or KQC42940.1 or KQC42968.1 or KQC43201.1 or KQC44584.1 or KQC44851.1 or KQC45053.1 or KQC45111.1 or KQC45260.1 or KQC45385.1 or KQC45673.1 | -
DNA pseudoreaction | 0.0036 dAMP + 0.0024 dCMP + 0.0024 dGMP + 0.0036 dTMP → DNA | system | - | KQC40630.1 or KQC40709.1 or KQC40778.1 or KQC40781.1 or KQC40839.1 or KQC40840.1 or KQC40942.1 or KQC40957.1 or KQC41007.1 or KQC41039.1 or KQC41141.1 or KQC41350.1 or KQC41454.1 or KQC41484.1 or KQC41566.1 or KQC42606.1 or KQC42758.1 or KQC42919.1 or KQC42982.1 or KQC43098.1 or KQC43105.1 or KQC43229.1 or KQC43235.1 or KQC44191.1 or KQC44597.1 or KQC44821.1 or KQC44929.1 or KQC45091.1 or KQC45101.1 or KQC45560.1 | -
protein pseudoreaction | 0.45212 Ala-tRNA(Ala) + 0.1584 Arg-tRNA(Arg) + 0.10017 Asn-tRNA(Asn) + 0.29318 Asp-tRNA(Asp) + 0.0064696 Cys-tRNA(Cys) + 0.10384 Gln-tRNA(Gln) + 0.29739 Glu-tRNA(Glu) + 0.28617 Gly-tRNA(Gly) + 0.065343 His-tRNA(His) + 0.18988 Ile-tRNA(Ile) + 0.2921 Leu-tRNA(Leu) + 0.28208 Lys-tRNA(Lys) + 0.049924 Met-tRNA(Met) + 0.13198 Phe-tRNA(Phe) + 0.16228 Pro-tRNA(Pro) + 0.18266 Ser-tRNA(Ser) + 0.18859 Thr-tRNA(Thr) + 0.028035 Trp-tRNA(Trp) + 0.1005 Tyr-tRNA(Tyr) + 0.26073 Val-tRNA(Val) → 0.45212 tRNA(Ala) + 0.1584 tRNA(Arg) + 0.10017 tRNA(Asn) + 0.29318 tRNA(Asp) + 0.0064696 tRNA(Cys) + 0.10384 tRNA(Gln) + 0.29739 tRNA(Glu) + 0.28617 tRNA(Gly) + 0.065343 tRNA(His) + 0.18988 tRNA(Ile) + 0.2921 tRNA(Leu) + 0.28208 tRNA(Lys) + 0.049924 tRNA(Met) + 0.13198 tRNA(Phe) + 0.16228 tRNA(Pro) + 0.18266 tRNA(Ser) + 0.18859 tRNA(Thr) + 0.028035 tRNA(Trp) + 0.1005 tRNA(Tyr) + 0.26073 tRNA(Val) + protein | system | - | - | -
1-phosphatidyl-1D-myo-inositol (1-16:1, 2-16:1) [cytoplasm] SLIME rxn | 1-phosphatidyl-1D-myo-inositol (1-16:1, 2-16:1) → 0.807012 1-phosphatidyl-1D-myo-inositol backbone + 0.508826 C16:1 chain | system | - | - | -
lipid pseudoreaction - backbone | 0.026583 ergosterol + 0.0069293 phosphatidylethanolamine backbone + 0.0069103 1-phosphatidyl-1D-myo-inositol backbone + 0.0068058 ergosterol ester backbone + 0.0014801 fatty acid backbone + 0.0059508 phosphatidyl-L-serine backbone + 0.025783 phosphatidylcholine backbone + 0.0068571 triglyceride backbone → lipid - backbones | system | - | - | -
lipid pseudoreaction - merge | lipid - backbones + lipid - tails → lipid | system | - | - | -
lipid pseudoreaction - tail | 0.0080858 C16:0 chain + 0.02373 C16:1 chain + 0.0022663 C18:0 chain + 0.0087066 C18:1 chain → lipid - tails | system | - | - | -
ergosteryl oleate [endoplasmic reticulum membrane] SLIME rxn | ergosteryl oleate → 0.661108 ergosterol ester backbone + 0.282467 C18:1 chain | system | - | - | -
stearate [cytoplasm] SLIME rxn | stearate → 0.283475 fatty acid backbone + 0.284483 C18:0 chain | system | - | - | -
phosphatidyl-L-serine (1-18:1, 2-16:1) [endoplasmic reticulum membrane] SLIME rxn | phosphatidyl-L-serine (1-18:1, 2-16:1) → 0.760002 phosphatidyl-L-serine backbone + 0.254413 C16:1 chain + 0.282467 C18:1 chain | system | - | - | -
phosphatidyl-L-serine (1-18:0, 2-18:1) [endoplasmic reticulum membrane] SLIME rxn | phosphatidyl-L-serine (1-18:0, 2-18:1) → 0.790072 phosphatidyl-L-serine backbone + 0.284483 C18:0 chain + 0.282467 C18:1 chain | system | - | - | -
phosphatidyl-L-serine (1-18:1, 2-18:1) [endoplasmic reticulum membrane] SLIME rxn | phosphatidyl-L-serine (1-18:1, 2-18:1) → 0.788056 phosphatidyl-L-serine backbone + 0.564934 C18:1 chain | system | - | - | -
phosphatidylcholine (1-16:0, 2-16:1) [endoplasmic reticulum membrane] SLIME rxn | phosphatidylcholine (1-16:0, 2-16:1) → 0.732035 phosphatidylcholine backbone + 0.256429 C16:0 chain + 0.254413 C16:1 chain | system | - | - | -
phosphatidylcholine (1-16:1, 2-16:1) [endoplasmic reticulum membrane] SLIME rxn | phosphatidylcholine (1-16:1, 2-16:1) → 0.730019 phosphatidylcholine backbone + 0.508826 C16:1 chain | system | - | - | -
phosphatidylcholine (1-18:1, 2-18:1) [endoplasmic reticulum membrane] SLIME rxn | phosphatidylcholine (1-18:1, 2-18:1) → 0.770127 phosphatidylcholine backbone + 0.564934 C18:1 chain | system | - | - | -
phosphatidylethanolamine (1-16:1, 2-16:1) [endoplasmic reticulum membrane] SLIME rxn | phosphatidylethanolamine (1-16:1, 2-16:1) → 0.687939 phosphatidylethanolamine backbone + 0.508826 C16:1 chain | system | - | - | -
triglyceride (1-16:1, 2-16:1, 3-16:0) [endoplasmic reticulum membrane] SLIME rxn | triglyceride (1-16:1, 2-16:1, 3-16:0) → 0.803304 triglyceride backbone + 0.256429 C16:0 chain + 0.508826 C16:1 chain | system | - | - | -
L-glutamate 5-semialdehyde dehydratase | L-glutamic 5-semialdehyde ⇌ 1-pyrroline-5-carboxylate + H+ + H2O | system | - | - | -
pyrimidine phosphatase | 5-amino-6-(5-phosphoribitylamino)uracil + H2O → 5-amino-6-(D-ribitylamino)uracil + phosphate | system | - | - | -
alcohol acetyltransferase (ethanol) | acetyl-CoA + ethanol → coenzyme A + ethyl acetate | system | 2.3.1.84 | KQC40808.1 or KQC43720.1 | -
ethyl acetate-hydrolyzing esterase | ethyl acetate + H2O → acetate + ethanol + H+ | system | 3.1.-.- | KQC41030.1 | -
alcohol acetyltransferase (isoamyl alcohol) | acetyl-CoA + isoamylol → coenzyme A + isoamyl acetate | system | 2.3.1.84 | KQC40808.1 or KQC43720.1 | -
isoamyl acetate-hydrolyzing esterase | H2O + isoamyl acetate → acetate + H+ + isoamylol | system | 3.1.-.- | KQC41030.1 | -
alcohol acetyltransferase (isobutyl alcohol) | acetyl-CoA + isobutanol → coenzyme A + isobutyl acetate | system | 2.3.1.84 | KQC40808.1 or KQC43720.1 | -
isobutyl acetate-hydrolyzing esterase | H2O + isobutyl acetate → acetate + H+ + isobutanol | system | 3.1.-.- | KQC41030.1 | -